Biotin metabolism in Bacteroides sp. CAG:770
Subsystem of 1262751.0 (lanl/friendlyNets), a genome-scale metabolic model of Bacteroides sp. CAG:770. It holds 5 reactions and 1 gene.
The model file names no subsystems; reactions are grouped by the subsystem or pathway that their identifiers have in BiGG, VMH, KEGG or MetaCyc, so a group may be only a fragment of its pathway.

- BIOT + ATP => PPi + Biotinyl-5-AMP in the cytosol. Biotin:CoA ligase (AMP-forming) (EC 6.2.1.11, 6.3.4.10, 6.3.4.11), encoded by CDC63228.1.
- Biotinyl-5-AMP + Apo-[carboxylase] <=> Holo-[carboxylase] + AMP + H+ in the cytosol. Biotinyl-5'-AMP:apo-[carboxylase] ligase (AMP-forming) (EC 6.3.4.10, 6.3.4.11, 6.3.4.15), encoded by CDC63228.1.
- O-[S-(6-methoxycarbonylhexanoyl)pantetheine-4'-phosphoryl]-L-serine(1-) residue + H2O => Methanol + 7-Hydroxy-7-oxoheptanoyl-[acyl-carrier protein] in the cytosol. pimelyl-[acyl-carrier protein] methyl ester hydrolase (EC 3.1.1.85), no gene assigned.
- L-Alanine + H+ + 7-Hydroxy-7-oxoheptanoyl-[acyl-carrier protein] => CO2 + 8-Amino-7-oxononanoate + ACP in the cytosol. RXN-11484 (EC 2.3.1.47), no gene assigned.
- 8-Amino-7-oxononanoate + S-Adenosyl-L-methionine => 7-8-Diaminononanoate + S-Adenosyl-4-methylthio-2-oxobutanoate in the cytosol. S-Adenosyl-L-methionine:8-amino-7-oxononanoate aminotransferase (EC 2.6.1.62), no gene assigned.